One subsystem of 1002367.3 (emmamglass/ProbioticsAndWomensHealth), a genome-scale metabolic model of Leyella stercorea DSM 18206: 18 reactions and 20 genes.
The model file names no subsystems; reactions are grouped by the subsystem or pathway that their identifiers have in BiGG, VMH, KEGG or MetaCyc, so a group may be only a fragment of its pathway.
Gene identifiers with a prefix, such as peo:AS203_05040, appear to be sequence matches in KEGG and can belong to other species.

- D-Tagatose 6-phosphate + CTP ⇌ D-Tagatose 1,6-biphosphate + H+ + CDP in the cytosol. CTP:D-Tagatose 6-phosphate 1-phosphotransferase (EC 2.7.1.11), encoded by peo:AS203_05040.
- ITP + D-Tagatose 6-phosphate ⇌ H+ + IDP + D-Tagatose 1,6-biphosphate in the cytosol. ITP:D-Tagatose 6-phosphate 1-phosphotransferase (EC 2.7.1.11), encoded by peo:AS203_05040.
- UTP + D-Tagatose 6-phosphate ⇌ UDP + H+ + D-Tagatose 1,6-biphosphate in the cytosol. UTP:D-Tagatose 6-phosphate 1-phosphotransferase (EC 2.7.1.11), encoded by peo:AS203_05040.
- ATP + D-Tagatose 6-phosphate ⇌ ADP + H+ + D-Tagatose 1,6-biphosphate in the cytosol. ATP:D-tagatose-6-phosphate 1-phosphotransferase (EC 2.7.1.11, 2.7.1.144, 2.7.1.56), encoded by peo:AS203_05040.
- beta-Lactose + H2O ⇌ beta D-Galactose + ALPHA-D-GLUCOSE in the cytosol. Lactose galactohydrolase (EC 3.2.1.108), encoded by alus:STSP2_02529 or pdt:Prede_1042 or peo:AS203_11260 or pdt:Prede_0791 or fmg:HYN48_03960 or lrs:PX52LOC_03356 or arv:C7N77_03535.
- Melibiose + H2O ⇌ alpha-D-Galactose + ALPHA-D-GLUCOSE in the cytosol. Melibiose Galactohydrolase (EC 3.2.1.22), encoded by pje:CRM71_07730 or alq:C7Y71_002135 or dun:FDZ78_09130 or pfus:ADJ77_05440.
- Melitose + H2O ⇌ Sucrose + alpha-D-Galactose in the cytosol. R06070 (EC 3.2.1.-, 3.2.1.22), encoded by pje:CRM71_07730 or alq:C7Y71_002135 or dun:FDZ78_09130 or pfus:ADJ77_05440.
- H2O + Sucrose ⇌ D-Fructose + ALPHA-D-GLUCOSE in the cytosol. Sucrose Alpha-Glucohydrolase (EC 3.2.1.10, 3.2.1.20, 3.2.1.26), encoded by acm:AciX9_0202 or gwc:GWCH70_0704.
- Stachyose + H2O ⇌ Melitose + alpha-D-Galactose in the cytosol. R03634 (EC 3.2.1.22), encoded by pje:CRM71_07730 or alq:C7Y71_002135 or dun:FDZ78_09130 or pfus:ADJ77_05440.
- Manninotriose + H2O ⇌ Galactose + Melibiose in the cytosol. Manninotriose Galactohydrolase (EC 3.2.1.22), encoded by pje:CRM71_07730 or alq:C7Y71_002135 or dun:FDZ78_09130 or pfus:ADJ77_05440.
- Galactosylglycerol + H2O ⇌ Glycerol + Galactose in the cytosol. Galactosylglycerol Galactohydrolase (EC 3.2.1.22), encoded by pje:CRM71_07730 or alq:C7Y71_002135 or dun:FDZ78_09130 or pfus:ADJ77_05440.
- Melibiitol + H2O ⇌ Sorbitol + Galactose in the cytosol. Melibiitol Galactohydrolase (EC 3.2.1.22), encoded by pje:CRM71_07730 or alq:C7Y71_002135 or dun:FDZ78_09130 or pfus:ADJ77_05440.
- Epimelibiose + H2O ⇌ D-Mannose + Galactose in the cytosol. Epimelibiose Galactohydrolase (EC 3.2.1.22), encoded by pje:CRM71_07730 or alq:C7Y71_002135 or dun:FDZ78_09130 or pfus:ADJ77_05440.
- Galactinol + H2O ⇌ L-Inositol + Galactose in the cytosol. 3-O-Alpha-D-Galactosyl-1D-Myo-Inositol Galactohydrolase (EC 3.2.1.22), encoded by pje:CRM71_07730 or alq:C7Y71_002135 or dun:FDZ78_09130 or pfus:ADJ77_05440.
- H2O + O2 + Galactose → D-Galactonate + H2O2 + H+ in the cytosol. Galactose Oxidase (EC 1.1.3.9), encoded by sqz:FQU76_29710.
- ATP + Galactose ⇌ D-Galactose 1-phosphate + ADP + H+ in the cytosol. ATP:D-galactose 1-phosphotransferase (EC 2.7.1.6), encoded by peo:AS203_09165.
- UDP-glucose ⇌ UDP-galactose in the cytosol. 4-epimerase (EC 5.1.3.2), encoded by bvs:BARVI_07710 or mtu:Rv0806c or pdt:Prede_0683.
- UDP-galactose ⇌ UDP-D-galacto-1,4-furanose in the cytosol. UDP-D-galactopyranose furanomutase (EC 5.4.99.9), encoded by bdo:EL88_05075.

Subsystem: Galactose metabolism